SyringaeB728a (uditakankananonononono/mega27-02-virtual-cell): genome-scale metabolic model of an organism or community that the file does not name
File SyringaeB728a.xml.gz in the GitHub repository uditakankananonononono/mega27-02-virtual-cell.

The model has 2944 reactions, 1932 metabolites and 1526 genes. Metabolites by compartment: cytosol 1183, periplasm 383, extracellular space 366.
The model file names no subsystems; reactions are grouped by the subsystem or pathway that their identifiers have in BiGG, VMH, KEGG or MetaCyc, so a group may be only a fragment of its pathway.

Subsystems (reactions, genes):
- Reactions with no subsystem: 373, 14
- Transport, Inner Membrane: 289, 269
- Transport: 149, 124
- Transport, Outer Membrane Porin: 140, 15
- Alternate Carbon Metabolism: 135, 124
- Fatty Acid Metabolism: 131, 13
- Cofactor and Prosthetic Group Biosynthesis: 131, 133
- Transport, Outer Membrane: 113, 30
- Glycerophospholipid metabolism: 110, 23
- Nucleotide Salvage Pathway: 102, 108
- PHAs Metabolism: 96, 8
- Inorganic Ion Transport and Metabolism: 78, 104
- Cell Envelope Biosynthesis: 51, 42
- Membrane Lipid Metabolism: 49, 26
- Arginine and proline metabolism: 45, 57
- Murein Recycling: 35, 37
- Transport, ABC system: 33, 58
- Alginate biosynthesis: 31, 11
- Oxidative Phosphorylation: 29, 71
- Transport, extracellular: 27, 17
- Amino Acid Metabolism: 27, 4
- Valine, leucine, and isoleucine metabolism: 25, 21
- Purine and Pyrimidine Biosynthesis: 24, 30
- Tyrosine, Tryptophan, and Phenylalanine Metabolism: 22, 30
- Alternate Carbon and Nitrogen source, Amines and Polyamines Metabolism: 22, 27
- Alternate Carbon and Nitrogen source, Dipeptide Metabolism: 19, 3
- Aromatic Compounds Degradation, B Ketoadipate pathway: 18, 16
- Lysine metabolism: 17, 14
- Histidine metabolism: 17, 18
- Transport, solvent extrusion: 17, 13
- Glycolysis / Gluconeogenesis: 17, 24
- Nitrogen metabolism: 16, 17
- Threonine and Lysine Metabolism: 16, 24
- Methionine Metabolism: 15, 22
- Murein Biosynthesis: 15, 14
- Exchange and demand reactions: 14, 0
- Cysteine Metabolism: 14, 26
- Butanoate metabolism: 13, 15
- Folate Metabolism: 13, 23
- Iron uptake and metabolism: 13, 22
- Pyruvate metabolism: 12, 10
- Carbohydrates and related molecules: 12, 8
- Pentose phosphate pathway: 12, 14
- Citric Acid Cycle: 11, 15
- Aromatic Compound degradation: 11, 2
- Starch and sucrose metabolism: 11, 8
- Xenobiotic tolerance: 11, 9
- Alternate Carbon and Nitrogen source, D Amino acids Metabolism: 10, 2
- ATP-driven transport: 10, 7
- Cofactor and Prosthetic Group Metabolism: 10, 12
- Glycine and Serine Metabolism: 10, 23
- Aromatic Compounds Degradation, Toluene Pathway: 9, 1
- Alanine and Aspartate Metabolism: 8, 18
- Valine, leucine and isoleucine degradation: 8, 8
- Anaplerotic Reactions: 8, 10
- 4 hydroxyphenylacetate catabolism: 7, 2
- Alternate Carbon, Levulinate Metabolism: 7, 1
- Fatty Acid Degradation: 7, 6
- Propanoate metabolism: 7, 5
- Sulfur metabolism: 7, 8
- Fatty acid activation: 7, 2
- Phosphate and sulfur: 7, 1
- Tyrosine metabolism: 6, 6
- Heavy Metal Tolerance: 6, 5
- Pyrimidine catabolism: 6, 3
- Metabolite Repair: 6, 1
- Transport of unknown mechanism: 5, 0
- Alternate Carbon, Ascorbate and Aldarate Metabolism: 5, 4
- Aromatic Compounds Degradation, Nicotinic acid pathway: 5, 1
- Fructose and mannose metabolism: 5, 5
- Secondary transporters: 5, 1
- Glycine, serine and threonine metabolism: 5, 6
- Methylglyoxal Metabolism: 5, 10
- Phenylalanine, tyrosine and tryptophan biosynthesis: 5, 6
- Glyoxylate and dicarboxylate metabolism: 5, 8
- Glutamate metabolism: 5, 10
- Alternate Carbon and Nitrogen source, Nucleotide Metabolism: 4, 4
- Pentose and glucuronate interconversions: 4, 1
- Lipids: 4, 4
- Redox Metabolism: 4, 5
- Tryptophan metabolism: 4, 5
- Other Amino Acid Metabolism: 4, 7
- Nucleotide Metabolism: 4, 3
- Fatty acid synthesis: 4, 3
- Glyoxylate Metabolism: 4, 4
- Lipid Metabolism: 4, 1
- Amino acids and related molecules: 4, 0
- Central Metabolism: 3, 6
- Amino acid metabolism: Valine, Leucine and Isoleucine biosynthesis: 3, 1
- Phosphonate and phosphinate metabolism: 3, 1
- Purine metabolism: 3, 2
- TCA cycle: 3, 4
- Glycerolipid metabolism: 3, 7
- Cell Envelope Biosynthesis, Cellulose Metabolism: 3, 2
- Energy Metabolism: 3, 1
- Folate biosynthesis: 3, 3
- Inorganic polyphosphates metabolism: 3, 2
- Phosphonate and phosphate metabolism: 3, 0
- Glycolysis: 2, 1
- Selenoamino acid metabolism: 2, 2
- Arabinogalactan biosynthesis: 2, 1
- Stickland Reaction: 2, 1
- Lysine degradation: 2, 1
- beta-Alanine metabolism: 2, 3
- Pyrimidine metabolism: 2, 2
- ROS Detoxification: 2, 7
- Oxidoreduction of electron transfer metabolites: 2, 2
- Sulfite metabolism: 2, 3
- Inositol Metabolism: 2, 5
- NAD Metabolism: 2, 2
- Membrane bioenergetics: 2, 2
- PEP-dependent transporter: 2, 2
- Galactose metabolism: 2, 1
- Channel-type facilitator: 2, 2
- Nucleotides: 2, 3
- Biomass and maintenance functions: 2, 2
- Gluconeogenesis: 2, 2
- Phenylalanine metabolism: 2, 2
- Xylan Metabolism: 2, 2
- Benzoate degradation: 1, 2
- Urea cycle and metabolism of amino groups: 1, 3
- Cofactor and Prosthetic Group Biosynthesis, Thiamine Metabolism: 1, 0
- Riboflavin metabolism: 1, 2
- Alternate Carbon, Butanediol Metabolism: 1, 2
- Vitamins and Cofactor Biosynthesis: 1, 2
- Vitamins & Cofactor Biosynthesis: 1, 0
- Coenzymes and prosthetic groups: 1, 1
- 1 2 Propanediol Catabolism: 1, 1
- Ubiquinone Biosynthesis: 1, 1
- Cofactor and Prosthetic Group Biosynthesis, Pantothenate and CoA Biosynthesis: 1, 1
- Urea cycle/amino group metabolism: 1, 1
- Cellulose Metabolism: 1, 0
- Alternate Carbon and Nitrogen source, Ectoine Metabolism: 1, 2
- One carbon pool by folate: 1, 0
- Pyrimidine metabolism (De novo): 1, 1
- Methionine Salvage: 1, 1
- Formaldehyde Metabolism: 1, 1
- Methane metabolism: 1, 3
- Vitamin B12 and protoheme metabolism: 1, 0
- Glutathione metabolism: 1, 3
- Carbohydrate Metabolism: 1, 1
- Terpenoid backbone biosynthesis: 1, 1
- Heme Degradation: 1, 1
- ICIT transport: 1, 1
- Fatty acid elongation: 1, 2
- Alternate Carbon: 1, 1
- Membrane Metabolism: 1, 1
- Polyprenyl Metabolism: 1, 0
- Cofactor and Prosthetic Group Biosynthesis, Terpenoid backbone biosynthesis: 1, 1
- Cysteine and methionine metabolism: 1, 1
- Inositol phosphate metabolism: 1, 0
- Other: 1, 0
- NO3 transport: 1, 1
- Aromatic Acid Breakdown: 1, 1
- D-Arginine and D-ornithine metabolism: 1, 1
- ORN transport: 1, 1
- aminophosphonate metabolism: 1, 1
- Aromatic Compounds Degradation, Homogentisate pathway: 1, 2
- Purine metabolism (De novo): 1, 1
- Translation: 1, 2
- Raffinose Metabolism: 1, 1
- Alternate Carbon source: 1, 1
- Energy Production and Conversion: 1, 0
- superoxide radicals degradation: 1, 1
- Glycogen and sucrose metabolism: 1, 1
- UREA CYCLE: 1, 13
- Nucleotides and nucleic acids: 1, 1

Biomass reaction Biomass reaction: 0.000223 10-Formyltetrahydrofolate + 0.513689 L-Alanine + 0.000223 S-Adenosyl-L-methionine + 0.295792 L-Arginine + 0.241055 L-Asparagine + 0.241055 L-Aspartate + 54.1248 ATP + 0.005205 Calcium + 0.005205 Chloride + 0.000576 Coenzyme A + 0.0001 Co2+ + 0.133508 CTP + 0.000709 Copper + 0.09158 L-Cysteine + 0.026166 DATP + 0.027017 DCTP + 0.027017 DGTP + 0.026166 DTTP + 0.000223 Flavin adenine dinucleotide oxidized + 0.006715 Fe2+ + 0.007808 Iron (Fe3+) + 0.26316 L-Glutamine + 0.26316 L-Glutamate + 0.612638 Glycine + 0.215096 GTP + 48.6015 H2O + 0.094738 L-Histidine + 0.290529 L-Isoleucine + 0.195193 Potassium + 0.450531 L-Leucine + 0.343161 L-Lysine + 0.153686 L-Methionine + 0.008675 Magnesium + 0.000223 5,10-Methylenetetrahydrofolate + 0.000691 Manganese + 0.0001 Menaquinol 8 + 0.001831 Nicotinamide adenine dinucleotide + 0.000447 Nicotinamide adenine dinucleotide phosphate + 0.185265 L-Phenylalanine + 0.221055 L-Proline + 0.000223 Pyridoxal 5'-phosphate + 0.000223 Riboflavin C17H20N4O6 + 0.215792 L-Serine + 0.004338 Sulfate + 0.000223 5,6,7,8-Tetrahydrofolate + 0.000223 Thiamine diphosphate + 0.253687 L-Threonine + 0.056843 L-Tryptophan + 0.137896 L-Tyrosine + 0.1 Undecaprenyl-diphospho-N-acetylmuramoyl-(N-acetylglucosamine)-L-ala-D-glu-meso-2,6-diaminopimeloyl-D-ala-D-ala + 0.144104 UTP + 0.423162 L-Valine + 0.000341 Zinc => 53.95 ADP + 53.95 H+ + 53.9457 Phosphate + 0.773903 Diphosphate